One subsystem of AGORA 1.03 Parabacteroides goldsteinii dnLKV18, a genome-scale metabolic model of Parabacteroides goldsteinii dnLKV18: 6 reactions and 5 genes.

1. 3, 4-Dihydroxyphenylethyleneglycol:NAD+ Oxidoreductase, EC 1.1.1.1
   3,4-Dihydroxymandelaldehyde + proton + Nicotinamide adenine dinucleotide - reduced <-> 3,4-Dihydroxyphenylethyleneglycol + Nicotinamide adenine dinucleotide  (cytosol)
   Genes: g.31352.CDS.3458 or g.31352.CDS.2083

2. Arogenate dehydrogenase (NAD+)
   L-Arogenate + Nicotinamide adenine dinucleotide <-> carbon dioxide + Nicotinamide adenine dinucleotide - reduced + L-tyrosine  (cytosol)
   Genes: 1235789.3.peg.57

3. L tyrosine phenol lyase deaminating pyruvate forming, EC 4.1.99.19
   Water + L-tyrosine -> Ammonium + Phenol + pyruvate  (cytosol)
   Genes: unknown gene

4. Tyrosine Transaminase, EC 2.6.1.1, 2.6.1.5, 2.6.1.57
   2-Oxoglutarate + L-tyrosine <-> 3-(4-hydroxyphenyl)pyruvate + L-glutamate(1-)  (cytosol)
   Genes: 1235789.3.peg.716

5. prephenate dehydrogenase, EC 1.3.1.12
   Nicotinamide adenine dinucleotide + Prephenate -> 3-(4-hydroxyphenyl)pyruvate + carbon dioxide + Nicotinamide adenine dinucleotide - reduced  (cytosol)
   Genes: 1235789.3.peg.57

6. PrephenateNADP+ oxidoreductase(decarboxylating), EC 1.3.1.13
   Nicotinamide adenine dinucleotide phosphate + Prephenate -> 3-(4-hydroxyphenyl)pyruvate + carbon dioxide + Nicotinamide adenine dinucleotide phosphate - reduced  (cytosol)
   Genes: g.31352.CDS.676

Subsystem: Tyrosine metabolism